Microbial metabolism in diverse environments - Malus domestica (apple) (part 2 of 2)
KEGG pathway mdm01120
Organism: Malus domestica (apple) (Eukaryotes > Plants > Eudicots > Rose family)
Genes are placed on KEGG's reference pathway by orthology. The organism may not use every step.

[Further reactions]
(S)-4-Amino-5-oxopentanoate <=> 5-Aminolevulinate. 5-Aminolevulinate <=> (S)-4-Amino-5-oxopentanoate (R02272, EC 5.4.3.8). Catalysed by glutamate-1-semialdehyde 2,1-aminomutase: 103432999, 103437511.
5-Aminolevulinate <=> Porphobilinogen. 2 5-Aminolevulinate <=> Porphobilinogen + 2 H2O (R00036, EC 4.2.1.24). Catalysed by porphobilinogen synthase: 103441578, 103445227.
Uroporphyrinogen III <=> Precorrin 2. 2 S-Adenosyl-L-methionine + Uroporphyrinogen III <=> 2 S-Adenosyl-L-homocysteine + Precorrin 2 (R03194, EC 2.1.1.107). Catalysed by uroporphyrin-III C-methyltransferase: 103438359.
Isocitrate <=> Glyoxylate. Isocitrate <=> Succinate + Glyoxylate (R00479, EC 4.1.3.1). Catalysed by isocitrate/methylisocitrate lyase: 103404799, 103442594.
Isocitrate <=> 2-Oxoglutarate. Isocitrate + NAD+ <=> 2-Oxoglutarate + CO2 + NADH + H+ (R00709, EC 1.1.1.41). Catalysed by isocitrate dehydrogenase (NAD+): 103429587, 103436194.
3-Phospho-D-glycerate <=> 3-Phosphonooxypyruvate. 3-Phospho-D-glycerate + NAD+ <=> 3-Phosphonooxypyruvate + NADH + H+ (R01513, EC 1.1.1.95). Catalysed by D-3-phosphoglycerate dehydrogenase / 2-oxoglutarate reductase: 103405207, 103436439, 103443230, 139189008.
D-Glyceraldehyde 3-phosphate <=> 3-Phospho-D-glycerate. D-Glyceraldehyde 3-phosphate + NADP+ + H2O <=> 3-Phospho-D-glycerate + NADPH + H+ (R01058, EC 1.2.1.9). Catalysed by glyceraldehyde-3-phosphate dehydrogenase (NADP+): 103399999, 103447094.
D-Fructose 6-phosphate <=> D-Fructose 1,6-bisphosphate. Diphosphate + D-Fructose 6-phosphate <=> Orthophosphate + D-Fructose 1,6-bisphosphate (R00764, EC 2.7.1.90). Catalysed by diphosphate-dependent phosphofructokinase: 103427788, 103436671, 103442637, 103446757.
D-Ribose 5-phosphate <=> 5-Phospho-alpha-D-ribose 1-diphosphate. ATP + D-Ribose 5-phosphate <=> AMP + 5-Phospho-alpha-D-ribose 1-diphosphate (R01049, EC 2.7.6.1). Catalysed by ribose-phosphate pyrophosphokinase: 103407273, 103428170, 103438936.
L-2-Aminoadipate 6-semialdehyde <=> L-2-Aminoadipate. L-2-Aminoadipate 6-semialdehyde + NAD+ + H2O <=> L-2-Aminoadipate + NADH + H+ (R03102, EC 1.2.1.31). Catalysed by aldehyde dehydrogenase family 7 member A1: MF-60, 103406954.
L-2-Aminoadipate 6-semialdehyde <=> L-2-Aminoadipate. L-2-Aminoadipate 6-semialdehyde + NADP+ + H2O <=> L-2-Aminoadipate + NADPH + H+ (R03103, EC 1.2.1.31). Catalysed by aldehyde dehydrogenase family 7 member A1: MF-60, 103406954.
L-Serine <=> O-Acetyl-L-serine. L-Serine + Acetyl-CoA <=> O-Acetyl-L-serine + CoA (R00586, EC 2.3.1.30). Catalysed by serine O-acetyltransferase: 103401004, 103407278, 103427793, 103450147, 103455681, 114819605.
Hydrogen sulfide + O-Acetyl-L-serine <=> Acetate + L-Cysteine. O-Acetyl-L-serine + Hydrogen sulfide <=> L-Cysteine + Acetate (R00897, EC 2.5.1.47). Catalysed by cysteine synthase: 103408707, 103413984, 103416847, 103427551, 103434138, 103434146, 103436725, 103448310, 103451006, 103453124; L-3-cyanoalanine synthase/ cysteine synthase: 103401891, 103405317.
L-Serine <=> 5,10-Methylenetetrahydromethanopterin. L-Serine + 5,6,7,8-Tetrahydromethanopterin <=> 5,10-Methylenetetrahydromethanopterin + Glycine + H2O (R09099, EC 2.1.2.1). Catalysed by glycine hydroxymethyltransferase: 103402023, 103405877, 103427588, 103429430, 103431625, 103431685, 103441614, 103441699, 103443414, 103444223, 103446887, 103450286.
2-Phospho-D-glycerate <=> 3-Phospho-D-glycerate (R01518, EC 5.4.2.11, 5.4.2.12). Catalysed by 2,3-bisphosphoglycerate-dependent phosphoglycerate mutase: 103408571, 103439272, 103441632, 103443959; 2,3-bisphosphoglycerate-independent phosphoglycerate mutase: 103433797, 103450793; 2,3-bisphosphoglycerate-dependent phosphoglycerate mutase: 103401350, 103401351, 103416004, 103418345.
alpha-D-Glucose 6-phosphate <=> beta-D-Fructose 6-phosphate (R02740, EC 5.3.1.9). Catalysed by glucose-6-phosphate isomerase: 103401972, 103440430, 103440507, 103441653.
Homogentisate <=> 4-Maleylacetoacetate. Homogentisate + Oxygen <=> 4-Maleylacetoacetate (R02519, EC 1.13.11.5). Catalysed by homogentisate 1,2-dioxygenase: 103427355.
4-Maleylacetoacetate <=> 4-Fumarylacetoacetate (R03181, EC 5.2.1.2). Catalysed by maleylacetoacetate isomerase: 103411590, 103416341, 103418426, 103442015.
3-Fumarylpyruvate <=> Fumarate + Pyruvate. 3-Fumarylpyruvate + H2O <=> Fumarate + Pyruvate (R01085, EC 3.7.1.5). Catalysed by acylpyruvate hydrolase: 139193204.
Formate <=> CO2. Formate + NAD+ <=> H+ + CO2 + NADH (R00519, EC 1.17.1.9). Catalysed by formate dehydrogenase: 103404344, 103429023.
S-(Hydroxymethyl)glutathione <=> S-Formylglutathione. S-(Hydroxymethyl)glutathione + NAD+ <=> S-Formylglutathione + NADH + H+ (R06983, EC 1.1.1.284). Catalysed by S-(hydroxymethyl)glutathione dehydrogenase / alcohol dehydrogenase: 103435773, 103445006, 103445458, 103450330, 139192039.
D-Gluconic acid <=> 6-Phospho-D-gluconate. ATP + D-Gluconic acid <=> ADP + 6-Phospho-D-gluconate (R01737, EC 2.7.1.12). Catalysed by gluconokinase: 103410342, GK (103436454).
L-Aspartate 4-semialdehyde <=> (2S,4S)-4-Hydroxy-2,3,4,5-tetrahydrodipicolinate. L-Aspartate 4-semialdehyde + Pyruvate <=> (2S,4S)-4-Hydroxy-2,3,4,5-tetrahydrodipicolinate + H2O (R10147, EC 4.3.3.7). Catalysed by 4-hydroxy-tetrahydrodipicolinate synthase: 103405881.
Xanthine <=> Urate. Xanthine + NAD+ + H2O <=> Urate + NADH + H+ (R02103, EC 1.17.1.4). Catalysed by xanthine dehydrogenase/oxidase: 103434098, 103440363, 103447973, 114823473.
Urate <=> 5-Hydroxyisourate. Urate + Oxygen + H2O <=> 5-Hydroxyisourate + Hydrogen peroxide (R02106, EC 1.7.3.3). Catalysed by urate oxidase: 103418481, 103438828.
(S)-Allantoin <=> Allantoate. (S)-Allantoin + H2O <=> Allantoate (R02425, EC 3.5.2.5). Catalysed by allantoinase: 103434779, 103446543.
Urea <=> HCO3- + Ammonia. Urea + 2 H2O <=> HCO3- + 2 Ammonia (R13420, EC 3.5.1.5). Catalysed by urease: 103452120.
Ammonia <=> L-Glutamine. ATP + L-Glutamate + Ammonia <=> ADP + Orthophosphate + L-Glutamine (R00253, EC 6.3.1.2). Catalysed by glutamine synthetase: 103403399, 103414194, 103417448, 103421902, 103425668, 103453050, 114821104.
(S)-Ureidoglycolate <=> Ammonia + CO2. (S)-Ureidoglycolate + H2O <=> Glyoxylate + 2 Ammonia + CO2 (R00469, EC 3.5.1.116). Catalysed by ureidoglycolate amidohydrolase: 103414713.
Allantoate <=> (S)-Ureidoglycine. Allantoate + H2O <=> (S)-Ureidoglycine + Ammonia + CO2 (R02423, EC 3.5.3.9). Catalysed by allantoate deiminase: 103446000.
(S)-Ureidoglycine <=> (S)-Ureidoglycolate. (S)-Ureidoglycine + H2O <=> (S)-Ureidoglycolate + Ammonia (R05554, EC 3.5.3.26). Catalysed by (S)-ureidoglycine aminohydrolase: 103420203, 103431465.
1,3,7-Trimethyluric acid <=> 3,6,8-Trimethylallantoin. 1,3,7-Trimethyluric acid + Oxygen + 2 H2O <=> 3,6,8-Trimethylallantoin + CO2 + Hydrogen peroxide (R07981, EC 1.7.3.3). Catalysed by urate oxidase: 103418481, 103438828.
Acrylic acid <=> Acrylamide. Acrylic acid + Ammonia <=> Acrylamide + H2O (R05551, EC 3.5.1.4). Catalysed by amidase: 103408917, 103409899, 103433962, 103436239, 114827629.
Sulfate <=> Adenylyl sulfate. ADP + Sulfate <=> Orthophosphate + Adenylyl sulfate (R00530, EC 2.7.7.5). Catalysed by sulfate adenylyltransferase (ADP) / adenylylsulfatase: 103433011.
3'-Phosphoadenylyl sulfate <=> Adenylyl sulfate. 3'-Phosphoadenylyl sulfate + H2O <=> Adenylyl sulfate + Orthophosphate (R00508, EC 3.1.3.7). Catalysed by 3'(2'), 5'-bisphosphate nucleotidase: 103408835, 103413283, 103419663, 103422411, 103430260, 103446461; 3'(2'), 5'-bisphosphate nucleotidase / inositol polyphosphate 1-phosphatase: 114826767.
O-Succinyl-L-homoserine + Hydrogen sulfide <=> L-Homocysteine + Succinate (R01288, EC 2.5.1.48). Catalysed by cystathionine gamma-synthase: 103404615, 103432045.
S-Sulfanylglutathione <=> Sulfite. S-Sulfanylglutathione + Oxygen + H2O <=> Glutathione + Sulfite (R08678, EC 1.13.11.18). Catalysed by sulfur dioxygenase: 103405156, 103443171.
Methanethiol <=> Hydrogen sulfide. Methanethiol + Oxygen + H2O <=> Hydrogen sulfide + Formaldehyde + Hydrogen peroxide (R01851, EC 1.8.3.4). Catalysed by methanethiol oxidase: 103443404.
Thiosulfate <=> Sulfite. Thiosulfate + Cyanide ion <=> Sulfite + Thiocyanate (R01931, EC 2.8.1.1). Catalysed by thiosulfate/3-mercaptopyruvate sulfurtransferase: 103419846, 103435398, 103445864.
D-Glucose 1-phosphate <=> UDP-glucose. UTP + D-Glucose 1-phosphate <=> Diphosphate + UDP-glucose (R00289, EC 2.7.7.64, 2.7.7.9). Catalysed by UTP--glucose-1-phosphate uridylyltransferase: 103407923, 103432313, 103444244; UDP-sugar pyrophosphorylase: 103456258.
UDP-glucose <=> UDP-glucuronate. UDP-glucose + H2O + 2 NAD+ <=> UDP-glucuronate + 2 NADH + 2 H+ (R00286, EC 1.1.1.22). Catalysed by UDPglucose 6-dehydrogenase: 103402836, 103420358, 103424555, 103431642.
O-Phospho-L-serine <=> L-Serine. O-Phospho-L-serine + H2O <=> L-Serine + Orthophosphate (R00582, EC 3.1.3.3). Catalysed by phosphoserine phosphatase: 103409767, 103424563.
Ethanol <=> Acetaldehyde. Ethanol + NADP+ <=> Acetaldehyde + NADPH + H+ (R00746, EC 1.1.1.2). Catalysed by alcohol dehydrogenase (NADP+): 103403436, 103413788, 103413791, 103430606, 103433453, 103433458, 103450272, 103450273, 103450275.
Ethanol <=> Acetaldehyde. Ethanol + NAD+ <=> Acetaldehyde + NADH + H+ (R00754, EC 1.1.1.1). Catalysed by alcohol dehydrogenase: 103437442, 103438307; S-(hydroxymethyl)glutathione dehydrogenase / alcohol dehydrogenase: 103435773, 103445006, 103445458, 103450330, 139192039; alcohol dehydrogenase class-P: 103409397, 103409569, 103409572, 103428551, 103432769, 103435797, 103435799, 103439766, 114819103, 114827344.
D-Fructose 1-phosphate <=> Glycerone phosphate. D-Fructose 1-phosphate <=> Glycerone phosphate + D-Glyceraldehyde (R02568, EC 4.1.2.13). Catalysed by fructose-bisphosphate aldolase, class I: 103402644, 103414232, 103416720, 103419428, 103447986, 103449399, 103449400, 103453790, 103453936, 103453937, 114822445, 114823197.
alpha-D-Glucose <=> beta-D-Glucose (R01602, EC 5.1.3.3). Catalysed by aldose 1-epimerase: 103404424, 103438099, 103455633, 114820995.
beta-D-Glucose <=> beta-D-Glucose 6-phosphate. ATP + beta-D-Glucose <=> ADP + beta-D-Glucose 6-phosphate (R01600, EC 2.7.1.1). Catalysed by hexokinase: 103400721, 103405384, 103426939, 103429205, 103443741, 103448288, 103449780, 103449888, 103450387.
alpha-D-Glucose <=> alpha-D-Glucose 6-phosphate. ATP + alpha-D-Glucose <=> ADP + alpha-D-Glucose 6-phosphate (R01786, EC 2.7.1.1). Catalysed by hexokinase: 103400721, 103405384, 103426939, 103429205, 103443741, 103448288, 103449780, 103449888, 103450387.
D-Glucose 1-phosphate <=> alpha-D-Glucose 6-phosphate (R00959, EC 5.4.2.2). Catalysed by phosphoglucomutase: 103430692, 103439690, 103439907, 114820575.
Benzoyl phosphate <=> Benzoate. Benzoyl phosphate + H2O <=> Benzoate + Orthophosphate (R01421, EC 3.6.1.7). Catalysed by acylphosphatase: 114824368.
D-Glucuronate <=> D-Glucuronate 1-phosphate. ATP + D-Glucuronate <=> ADP + D-Glucuronate 1-phosphate (R01476, EC 2.7.1.43). Catalysed by glucuronokinase: 103404258, 103442205.
D-Glucuronate 1-phosphate <=> UDP-glucuronate. UTP + D-Glucuronate 1-phosphate <=> Diphosphate + UDP-glucuronate (R01381, EC 2.7.7.64). Catalysed by UDP-sugar pyrophosphorylase: 103456258.
Pyridoxine <=> Pyridoxal. Pyridoxine + NADP+ <=> Pyridoxal + NADPH + H+ (R01708, EC 1.1.1.65). Catalysed by pyridoxine 4-dehydrogenase: 103439925.
Pyridoxamine <=> Pyridoxal. Pyridoxamine + H2O + Oxygen <=> Pyridoxal + Ammonia + Hydrogen peroxide (R01710, EC 1.4.3.5). Catalysed by pyridoxamine 5'-phosphate oxidase: 114823885.
Pyridoxine <=> Pyridoxal. Pyridoxine + Oxygen <=> Pyridoxal + Hydrogen peroxide (R01711, EC 1.4.3.5). Catalysed by pyridoxamine 5'-phosphate oxidase: 114823885.
O-Phospho-L-homoserine <=> L-Threonine. O-Phospho-L-homoserine + H2O <=> L-Threonine + Orthophosphate (R01466, EC 4.2.3.1). Catalysed by threonine synthase: 103401762, 103425012.
L-Threonine <=> Glycine. L-Threonine <=> Glycine + Acetaldehyde (R00751, EC 4.1.2.48). Catalysed by threonine aldolase: 103451064.
L-Homoserine <=> L-Aspartate 4-semialdehyde. L-Homoserine + NAD+ <=> L-Aspartate 4-semialdehyde + NADH + H+ (R01773, EC 1.1.1.3). Catalysed by bifunctional aspartokinase / homoserine dehydrogenase 1: 103411884, 103425227.
L-Homoserine <=> L-Aspartate 4-semialdehyde. L-Homoserine + NADP+ <=> L-Aspartate 4-semialdehyde + NADPH + H+ (R01775, EC 1.1.1.3). Catalysed by bifunctional aspartokinase / homoserine dehydrogenase 1: 103411884, 103425227.
Pectin <=> Pectate. Pectin + n H2O <=> n Methanol + Pectate (R02362, EC 3.1.1.11). Catalysed by pectinesterase: 103405945, 103414589, 103421503, 103427444, 103434085, 103440901, 103452731, 103452861.
Pectate <=> Digalacturonate. Pectate + H2O <=> Digalacturonate + Pectate (R02360, EC 3.2.1.15). Catalysed by polygalacturonase: 103406675, 103438502, PG1 (103445595), 103456331, 139193976.
Digalacturonate <=> D-Galacturonate. Digalacturonate + H2O <=> 2 D-Galacturonate (R07413, EC 3.2.1.67). Catalysed by galacturan 1,4-alpha-galacturonidase: 103405032, 103442965, 114827450.
Pectate <=> 4-(4-Deoxy-alpha-D-gluc-4-enuronosyl)-D-galacturonate. Pectate <=> 4-(4-Deoxy-alpha-D-gluc-4-enuronosyl)-D-galacturonate + Pectate (R02361, EC 4.2.2.2). Catalysed by pectate lyase: 103404411, 103406254, 103415187, 103424171, 103430010, 103434587, 103437645, 103445423, 103450189, 103450700, 103451862, 114824362, 114826097.
(S)-Lactate <=> Pyruvate. (S)-Lactate + NAD+ <=> Pyruvate + NADH + H+ (R00703, EC 1.1.1.27). Catalysed by L-lactate dehydrogenase: 103403474, 139197002.
6-Hydroxyhexanoic acid <=> Adipate semialdehyde. 6-Hydroxyhexanoic acid + NADP+ <=> Adipate semialdehyde + NADPH + H+ (R05231, EC 1.1.1.2). Catalysed by alcohol dehydrogenase (NADP+): 103403436, 103413788, 103413791, 103430606, 103433453, 103433458, 103450272, 103450273, 103450275.
LL-2,6-Diaminoheptanedioate <=> meso-2,6-Diaminoheptanedioate (R02735, EC 5.1.1.7). Catalysed by diaminopimelate epimerase: 103427601, 103428458, 103450933.
meso-2,6-Diaminoheptanedioate <=> L-Lysine. meso-2,6-Diaminoheptanedioate <=> L-Lysine + CO2 (R00451, EC 4.1.1.20). Catalysed by diaminopimelate decarboxylase: 103440371, 103448417.
3-Hydroxy-3-(4-methylpent-3-en-1-yl)glutaryl-CoA <=> 7-Methyl-3-oxo-6-octenoyl-CoA. 3-Hydroxy-3-(4-methylpent-3-en-1-yl)glutaryl-CoA <=> 7-Methyl-3-oxo-6-octenoyl-CoA + Acetate (R08090, EC 4.1.3.4). Catalysed by hydroxymethylglutaryl-CoA lyase: 103448176.
(2E)-5-Methylhexa-2,4-dienoyl-CoA <=> 3-Hydroxy-5-methylhex-4-enoyl-CoA. (2E)-5-Methylhexa-2,4-dienoyl-CoA + H2O <=> 3-Hydroxy-5-methylhex-4-enoyl-CoA (R08093, EC 4.2.1.17). Catalysed by enoyl-CoA hydratase: 103433207.
O-Phospho-L-serine <=> 3-Phosphonooxypyruvate. O-Phospho-L-serine + 2-Oxoglutarate <=> 3-Phosphonooxypyruvate + L-Glutamate (R04173, EC 2.6.1.52). Catalysed by phosphoserine aminotransferase: 103401006, 103454697.
2,3,4,5-Tetrahydrodipicolinate <=> (2S,4S)-4-Hydroxy-2,3,4,5-tetrahydrodipicolinate. 2,3,4,5-Tetrahydrodipicolinate + NAD+ + H2O <=> (2S,4S)-4-Hydroxy-2,3,4,5-tetrahydrodipicolinate + NADH + H+ (R04198, EC 1.17.1.8). Catalysed by 4-hydroxy-tetrahydrodipicolinate reductase: 103456324.
2,3,4,5-Tetrahydrodipicolinate <=> (2S,4S)-4-Hydroxy-2,3,4,5-tetrahydrodipicolinate. 2,3,4,5-Tetrahydrodipicolinate + NADP+ + H2O <=> (2S,4S)-4-Hydroxy-2,3,4,5-tetrahydrodipicolinate + NADPH + H+ (R04199, EC 1.17.1.8). Catalysed by 4-hydroxy-tetrahydrodipicolinate reductase: 103456324.
Protoanemonin <=> cis-Acetylacrylate. Protoanemonin + H2O <=> cis-Acetylacrylate (R05510, EC 3.1.1.45). Catalysed by carboxymethylenebutenolidase: 103404838.
cis-4-Carboxymethylenebut-2-en-4-olide <=> 2-Maleylacetate. cis-4-Carboxymethylenebut-2-en-4-olide + H2O <=> 2-Maleylacetate (R03893, EC 3.1.1.45). Catalysed by carboxymethylenebutenolidase: 103404838.
Chloroacetaldehyde <=> Chloroacetic acid. Chloroacetaldehyde + NAD+ + H2O <=> Chloroacetic acid + NADH + H+ (R05286, EC 1.2.1.3). Catalysed by aldehyde dehydrogenase (NAD+): 103400942, 103401089, 103401714, 103428851, 103431162, 103431350, 103437735, 103449962, 103451955, 139190320.
trans-3-Chloro-2-propene-1-ol <=> trans-3-Chloroallyl aldehyde. trans-3-Chloro-2-propene-1-ol + NAD+ <=> trans-3-Chloroallyl aldehyde + NADH + H+ (R05233, EC 1.1.1.1). Catalysed by alcohol dehydrogenase: 103437442, 103438307; S-(hydroxymethyl)glutathione dehydrogenase / alcohol dehydrogenase: 103435773, 103445006, 103445458, 103450330, 139192039.
trans-3-Chloroallyl aldehyde <=> trans-3-Chloroacrylic acid. trans-3-Chloroallyl aldehyde + H2O <=> trans-3-Chloroacrylic acid + 2 H+ (R05237, EC 1.2.1.3). Catalysed by aldehyde dehydrogenase (NAD+): 103400942, 103401089, 103401714, 103428851, 103431162, 103431350, 103437735, 103449962, 103451955, 139190320.
cis-3-Chloro-2-propene-1-ol <=> cis-3-Chloroallyl aldehyde. cis-3-Chloro-2-propene-1-ol + NAD+ <=> cis-3-Chloroallyl aldehyde + NADH + H+ (R05234, EC 1.1.1.1). Catalysed by alcohol dehydrogenase: 103437442, 103438307; S-(hydroxymethyl)glutathione dehydrogenase / alcohol dehydrogenase: 103435773, 103445006, 103445458, 103450330, 139192039.
cis-3-Chloroallyl aldehyde <=> cis-3-Chloroacrylic acid. cis-3-Chloroallyl aldehyde + H2O <=> cis-3-Chloroacrylic acid + 2 H+ (R05238, EC 1.2.1.3). Catalysed by aldehyde dehydrogenase (NAD+): 103400942, 103401089, 103401714, 103428851, 103431162, 103431350, 103437735, 103449962, 103451955, 139190320.
cis-2-Chloro-4-carboxymethylenebut-2-en-1,4-olide <=> 2-Chloromaleylacetate. cis-2-Chloro-4-carboxymethylenebut-2-en-1,4-olide + H2O <=> 2-Chloromaleylacetate (R05511, EC 3.1.1.45). Catalysed by carboxymethylenebutenolidase: 103404838.
trans-4-Carboxymethylenebut-2-en-4-olide <=> 2-Maleylacetate. trans-4-Carboxymethylenebut-2-en-4-olide + H2O <=> 2-Maleylacetate (R06838, EC 3.1.1.45). Catalysed by carboxymethylenebutenolidase: 103404838.
2,5-Dichloro-carboxymethylenebut-2-en-4-olide <=> 2,5-Dichloro-4-oxohex-2-enedioate. 2,5-Dichloro-carboxymethylenebut-2-en-4-olide + H2O <=> 2,5-Dichloro-4-oxohex-2-enedioate (R06835, EC 3.1.1.45). Catalysed by carboxymethylenebutenolidase: 103404838.
1-Hydroxymethylnaphthalene <=> 1-Naphthaldehyde. 1-Hydroxymethylnaphthalene + NAD+ <=> 1-Naphthaldehyde + NADH + H+ (R06917, EC 1.1.1.1). Catalysed by alcohol dehydrogenase: 103437442, 103438307; S-(hydroxymethyl)glutathione dehydrogenase / alcohol dehydrogenase: 103435773, 103445006, 103445458, 103450330, 139192039.
(2-Naphthyl)methanol <=> 2-Naphthaldehyde. (2-Naphthyl)methanol + NAD+ <=> 2-Naphthaldehyde + NADH + H+ (R06927, EC 1.1.1.1). Catalysed by alcohol dehydrogenase: 103437442, 103438307; S-(hydroxymethyl)glutathione dehydrogenase / alcohol dehydrogenase: 103435773, 103445006, 103445458, 103450330, 139192039.
2-Phenylacetamide <=> Phenylacetic acid. 2-Phenylacetamide + H2O <=> Phenylacetic acid + Ammonia (R02540, EC 3.5.1.4). Catalysed by amidase: 103408917, 103409899, 103433962, 103436239, 114827629.
Benzamide <=> Benzoate. Benzamide + H2O <=> Benzoate + Ammonia (R05590, EC 3.5.1.4). Catalysed by amidase: 103408917, 103409899, 103433962, 103436239, 114827629.
5-Fluoromuconolactone <=> 2-Maleylacetate. 5-Fluoromuconolactone + H2O <=> 2-Maleylacetate + Hydrofluoric acid (R08120, EC 3.1.1.45). Catalysed by carboxymethylenebutenolidase: 103404838.
4-Fluoromuconolactone <=> 2-Maleylacetate. 4-Fluoromuconolactone + H2O <=> 2-Maleylacetate + Hydrofluoric acid (R08121, EC 3.1.1.45). Catalysed by carboxymethylenebutenolidase: 103404838.
2,3,5-Trichlorodienelactone <=> 2,3,5-Trichloromaleylacetate. 2,3,5-Trichlorodienelactone + H2O <=> 2,3,5-Trichloromaleylacetate (R09136, EC 3.1.1.45). Catalysed by carboxymethylenebutenolidase: 103404838.
3-Chloro-2-methyldienelactone <=> 3-Chloro-2-methylmaleylacetate. 3-Chloro-2-methyldienelactone + H2O <=> 3-Chloro-2-methylmaleylacetate (R09220, EC 3.1.1.45). Catalysed by carboxymethylenebutenolidase: 103404838.
2-Chloro-5-methyl-cis-dienelactone <=> 2-Chloro-5-methylmaleylacetate. 2-Chloro-5-methyl-cis-dienelactone + H2O <=> 2-Chloro-5-methylmaleylacetate (R09222, EC 3.1.1.45). Catalysed by carboxymethylenebutenolidase: 103404838.
(R)-Lactate <=> Methylglyoxal. (R)-Lactate <=> Methylglyoxal + H2O (R09796, EC 4.2.1.130). Catalysed by D-lactate dehydratase: 103444254, 103444255.

[Other genes on the map]
103402743: probable isoprenylcysteine alpha-carbonyl methylesterase ICMEL1 [K15889; EC 3.1.1.-]
103442493: isoprenylcysteine alpha-carbonyl methylesterase ICME-like [K15889; EC 3.1.1.-]

[Modules complete in this genome]
Pentose phosphate pathway (Pentose phosphate cycle) (M00004)
Pentose phosphate pathway, oxidative phase, glucose-6P => ribulose-5P (M00006)
Pentose phosphate pathway, non-oxidative phase, fructose-6P => ribose-5P (M00007)
C4-dicarboxylic acid cycle, phosphoenolpyruvate carboxykinase type (M00170)
C4-dicarboxylic acid cycle, NAD - malic enzyme type (M00171)
C4-dicarboxylic acid cycle, NADP - malic enzyme type (M00172)
Assimilatory nitrate reduction, nitrate => ammonia (M00531)
CAM (Crassulacean acid metabolism), dark (M00168)
Reductive pentose phosphate cycle (Calvin cycle) (M00165)
CAM (Crassulacean acid metabolism), light (M00169)
